reduced_model_WT_P2_Bio141_with_exchange_reactions (LewisLabUCSD/iCHO3K): TYROSINE METABOLISM
Organism: an organism or community that the file does not name
39 reactions and 43 genes.

reaction | equation | compartment | EC | gene rule | PMID
3,4-Dihydroxyphenylethyleneglycol:NAD+ oxidoreductase | H+ + NADH + 3,4-dihydroxymandelaldehyde <=> NAD+ + 3,4-dihydroxyphenylethyleneglycol | cytosol | 1.1.1.1 | LOC100760081 or LOC100767633 or Adh5 or LOC100759594 or LOC100767061 or Adh7 | -
3,4-Dihydroxymandelaldehyde:NADP+ oxidoreductase | h2o + NADP+ + 3,4-dihydroxymandelaldehyde <=> 2 H+ + NADPH + 3,4-dihydroxymandelate | cytosol | 1.2.1.5 | Aldh3b2 or LOC100755596 or LOC100756470 or LOC100757371 | -
Gamma-Glutamyltransferase | h2o + 5-s-glutathionyl-l-dopa <=> l-glutamate(1-) + 5-s-cysteinylglycine dopa | extracellular space | - | Ggt5 | -
Methylamine oxidase | h2o + o2 + methylamine => ammonium + hydrogen peroxide + formaldehyde | cytosol | 1.4.3.21, 1.4.3.6 | Aoc3 or LOC100763954 or Aoc2 or LOC100771382 | -
formaldehyde dehydrogenase | NAD+ + reduced glutathione + formaldehyde <=> H+ + NADH + s-formylglutathione | cytosol | 1.1.1.284, 1.2.1.1 | Adh5 | -
S-Formylglutathione hydralase | h2o + s-formylglutathione => H+ + reduced glutathione + formate | cytosol | - | Esd | -
RE1916 | reduced glutathione + l-dopaquinone <=> 5-s-glutathionyl-l-dopa | cytosol | - | LOC100750644 | -
RE2296 | reduced glutathione + dopamine o-quinone <=> 5-s-glutathionyl-dopamine | cytosol | - | LOC100750644 | -
tyrosine 3-monooxygenase | o2 + l-tyrosine + tetrahydrobiopterin => 3,4-dihydroxy-l-phenylalanine; L-Dopa + tetrahydrobiopterin-4a-carbinolamine | cytosol | - | Th | -
3-Hydroxy-L-tyrosine carboxy-lyase | H+ + 3,4-dihydroxy-l-phenylalanine; L-Dopa => co2 + dopaminium(1+) | cytosol | 4.1.1.28 | Ddc | -
4-(2-Aminoethyl)-1,2-benzenediol:oxygen oxidoreductase(deaminating)(flavin-containing) | h2o + o2 + dopaminium(1+) => ammonium + hydrogen peroxide + 3,4-dihydroxyphenylacetaldehyde | cytosol | 1.4.3.21, 1.4.3.4, 1.4.9.2 | Aoc3 or LOC100771382 or Aoc2 or Maob or LOC100760815 | -
3,4-Dihydroxyphenylacetaldehyde:NAD+ oxidoreductase | h2o + NAD+ + 3,4-dihydroxyphenylacetaldehyde => 2 H+ + NADH + 3-4-dihydroxyphenylacetate | cytosol | - | Aldh1a3 or Aldh3b2 or LOC100756470 or LOC100757371 or LOC100755596 | -
3,4-Dihydroxyphenylacetate:amet O-methyltransferase | s-adenosyl-l-methionine + 3-4-dihydroxyphenylacetate => H+ + s-adenosyl-l-homocysteine + homovanillate | cytosol | 2.1.1.6 | Comt | -
3-Methoxy-4-hydroxyphenylacetaldehyde:NAD+ oxidoreductase | h2o + NAD+ + 3-methoxy-4-hydroxyphenylacetaldehyde <=> 2 H+ + NADH + homovanillate | cytosol | 1.2.1.5 | Aldh1a3 or Aldh3b2 or LOC100756470 or LOC100757371 or LOC100755596 | -
3, 4-Dihydroxyphenylethanol:NADP+ Reductase | H+ + NADPH + 3,4-dihydroxyphenylacetaldehyde => NADP+ + 3,4-dihydroxyphenylethanol | cytosol | - | Akr1a1 | -
dopamine beta-monooxygenase | H+ + o2 + dopaminium(1+) + l-ascorbate => h2o + norepinephrine + dehydroascorbate | cytosol | 1.14.17.1 | Moxd1 or Dbh | -
noradrenaline N-methyltransferase | s-adenosyl-l-methionine + norepinephrine => H+ + s-adenosyl-l-homocysteine + adrenaline | cytosol | 2.1.1.28 | Pnmt | -
S-Adenosyl-L-methionine:catechol O-methyltransferase | s-adenosyl-l-methionine + adrenaline => H+ + s-adenosyl-l-homocysteine + metanephrine | cytosol | 2.1.1.6 | Comtd1 | -
S-Adenosyl-L-methionine:catechol O-methyltransferase | s-adenosyl-l-methionine + norepinephrine => H+ + s-adenosyl-l-homocysteine + l-normetanephrine | cytosol | 2.1.1.6 | Comt or Comtd1 | -
monoamine oxidase (L-Normetanephrine) | h2o + o2 + l-normetanephrine => ammonium + hydrogen peroxide + 3-methoxy-4-hydroxyphenylglycolaldehyde | cytosol | 1.4.3.4 | LOC100760815 or Maob | -
3-Methoxy-4-hydroxyphenylglycolaldehyde:NAD+ oxidoreductase | h2o + NAD+ + 3-methoxy-4-hydroxyphenylglycolaldehyde => 2 H+ + NADH + 3-methoxy-4-hydroxymandelate | cytosol | 1.2.1.5 | Aldh1a3 or Aldh3b2 or LOC100756470 or LOC100757371 or LOC100755596 | -
Dopamine:amet O-methyltransferase | s-adenosyl-l-methionine + dopaminium(1+) => H+ + s-adenosyl-l-homocysteine + 3-methoxytyramine | cytosol | 2.1.1.6 | Comt | -
3-Methoxytyramine:oxygen oxidoreductase (deaminating) | h2o + o2 + 3-methoxytyramine => ammonium + hydrogen peroxide + 3-methoxy-4-hydroxyphenylacetaldehyde | cytosol | 1.4.3.4 | LOC100760815 or Maob | -
RE3095 | hydrogen peroxide + dopaminium(1+) <=> 2 h2o + dopamine o-quinone | cytosol | - | Tpo or Prdx6 | -
Dopamine 4-O-Glucuronidation | udp-d-glucuronate + dopaminium(1+) => H+ + udp c9h11n2o12p2 + dopamine-4-o-glucuronide | cytosol | - | (Chpf and Chsy1) or Chsy3 or Csgalnact2 or Csgalnact1 | -
Dopamine 3-O-Glucuronidation | udp-d-glucuronate + dopaminium(1+) => H+ + udp c9h11n2o12p2 + dopamine-3-o-glucuronide | cytosol | - | (Chsy1 and Chpf) or (Chsy3 and Chpf) or Csgalnact1 or Csgalnact2 | -
5, 6-Dihydroxyindole:Oxygen Oxidoreductase | o2 + 2 5,6-Dihydroxyindole => 2 h2o + 2 indole-5,6-quinone | cytosol | - | LOC100752294 | -
Tyrosine:dopa oxidase | o2 + 2 l-tyrosine => 2 3,4-dihydroxy-l-phenylalanine; L-Dopa | cytosol | 1.14.18.1 | LOC100752294 | -
tyrosine transaminase | 2-oxoglutarate + l-tyrosine <=> l-glutamate(1-) + 3-(4-hydroxyphenyl)pyruvate | cytosol | 2.6.1.1, 2.6.1.5, 2.6.1.57 | Got1 or Tat | -
4-Hydroxyphenylpyruvate:oxygen oxidoreductase | o2 + 3-(4-hydroxyphenyl)pyruvate => co2 + homogentisate c8h7o4 | cytosol | 1.13.11.27 | Hpd | -
Homogentisate:oxygen 1,2-oxidoreductase (decyclizing) | o2 + homogentisate c8h7o4 => H+ + 4 maleylacetoacetate c8h6o6 | cytosol | 1.13.11.5 | Hgd | -
Maleylacetoacetate Isomerase | 4 maleylacetoacetate c8h6o6 => 4 fumarylacetoacetate c8h6o6 | cytosol | 5.2.1.2 | Gstz1 | -
fumarylacetoacetase | h2o + 4 fumarylacetoacetate c8h6o6 => fumarate + H+ + acetoacetate | cytosol | 3.7.1.2 | Fah | -
tyrosine transaminase, mitochondrial | 2-oxoglutarate + l-tyrosine <=> l-glutamate(1-) + 3-(4-hydroxyphenyl)pyruvate | mitochondrion | - | Tat or Got2 | -
Iodide:hydrogen-peroxide oxidoreductase 2 | 3-iodo-l-tyrosine + iodine c => H+ + iodide + 3,5-diiodo-l-tyrosine | cytosol | 1.11.1.8 | Tpo | -
Iodide:hydrogen-peroxide oxidoreductase 3 | hydrogen peroxide + 3-iodo-l-tyrosine + 3,5-diiodo-l-tyrosine => 2 h2o + 2-aminoacrylate + triiodothyronine | cytosol | 1.11.1.8 | Tpo | -
Iodide:hydrogen-peroxide oxidoreductase 4 | hydrogen peroxide + 2 3,5-diiodo-l-tyrosine => 2 h2o + 2-aminoacrylate + l-thyroxine | cytosol | 1.11.1.8 | Tpo | -
thyroid peroxidase | 2 H+ + hydrogen peroxide + 2 iodide => 2 h2o + iodine c | cytosol | 1.11.1.8 | Tpo | -
Iodide:hydrogen-peroxide oxidoreductase | l-tyrosine + iodine c => H+ + iodide + 3-iodo-l-tyrosine | cytosol | 1.11.1.8 | Tpo | -

Genes: LOC100760081, LOC100767633, Adh5, LOC100759594, LOC100767061, Adh7, Comt, Aldh1a3, Aldh3b2, LOC100756470, LOC100757371, LOC100755596, Hpd, Ddc, LOC100760815, Maob, Aoc3, LOC100771382, Aoc2, Moxd1, Dbh, Fah, Ggt5, Hgd, Tpo, Gstz1, LOC100763954, Pnmt, LOC100750644, Prdx6, Comtd1, Esd, Th, LOC100752294, Got1, Tat, Got2, Chpf, Chsy1, Chsy3, Csgalnact2, Csgalnact1, Akr1a1